ecModel_batch (SysBioChalmers/EnzymeConstrained_humanModels): Ether lipid metabolism
Organism: Homo sapiens
52 reactions and 25 genes.

1. (No1)
   2 H+ [peroxisome] + 2 NADPH [peroxisome] + palmitoyl-CoA [peroxisome] + 1.292e-06 prot_Q8WVX9 [extracellular] => CoA [peroxisome] + hexadecanol [peroxisome] + 2 NADP+ [peroxisome]
   Genes: FAR1

2. (arm)
   2-acyl-1-alkyl-sn-glycero-3-phosphate + H2O => pmet_HMR_7598  (cytosol)
   Genes: PLPP1 or LPIN2 or PLPPR2 or LPIN3 or LPIN1 or PLPP2 or PLPP5 or PLPP3 or PLPP4

3. (No1)
   7.8468e-07 prot_O14494 [extracellular] + pmet_HMR_7598 [cytosol] => 1-alkyl-2-acylglycerol [cytosol] + Pi [cytosol]
   Genes: PLPP1

4. (arm)
   1-alkyl-2-acylglycerol + CDP-choline => pmet_HMR_7600  (cytosol)
   Genes: CHPT1 or CEPT1

5. (No1)
   0.99562 prot_Q8WUD6 [extracellular] + pmet_HMR_7600 [cytosol] => 1-radyl-2-acyl-sn-glycero-3-phosphocholine [cytosol] + CMP [cytosol]
   Genes: CHPT1

6. (arm)
   1-radyl-2-acyl-sn-glycero-3-phosphocholine + H2O => pmet_HMR_7615  (cytosol)
   Genes: PLA2G4C or PLA2G4A or PLA2G12A or PLB1 or JMJD7-PLA2G4B or PLAAT3 or PLA2G6 or PLA2G4B

7. (No1)
   1.3275e-08 prot_Q9UP65 [extracellular] + pmet_HMR_7615 [cytosol] => 1-organyl-2-lyso-sn-glycero-3-phosphocholine [cytosol] + fatty acid-LD-TG2 pool [cytosol]
   Genes: PLA2G4C

8. (arm)
   1-organyl-2-lyso-sn-glycero-3-phosphocholine + acyl-CoA-LD-TG2 pool => pmet_HMR_7614  (cytosol)
   Genes: LPCAT2 or LPCAT3 or LPCAT1 or LPCAT4

9. (No1)
   0.00038389 prot_Q7L5N7 [extracellular] + pmet_HMR_7614 [cytosol] => 1-radyl-2-acyl-sn-glycero-3-phosphocholine [cytosol] + CoA [cytosol]
   Genes: LPCAT2

10. (No2)
   0.00038389 prot_Q6P1A2 [extracellular] + pmet_HMR_7614 [cytosol] => 1-radyl-2-acyl-sn-glycero-3-phosphocholine [cytosol] + CoA [cytosol]
   Genes: LPCAT3

11. (No3)
   0.00038389 prot_Q8NF37 [extracellular] + pmet_HMR_7614 [cytosol] => 1-radyl-2-acyl-sn-glycero-3-phosphocholine [cytosol] + CoA [cytosol]
   Genes: LPCAT1

12. (No4)
   0.00038389 prot_Q643R3 [extracellular] + pmet_HMR_7614 [cytosol] => 1-radyl-2-acyl-sn-glycero-3-phosphocholine [cytosol] + CoA [cytosol]
   Genes: LPCAT4

13. (No2)
   1.3275e-08 prot_P47712 [extracellular] + pmet_HMR_7615 [cytosol] => 1-organyl-2-lyso-sn-glycero-3-phosphocholine [cytosol] + fatty acid-LD-TG2 pool [cytosol]
   Genes: PLA2G4A

14. (No3)
   1.3275e-08 prot_Q9BZM1 [extracellular] + pmet_HMR_7615 [cytosol] => 1-organyl-2-lyso-sn-glycero-3-phosphocholine [cytosol] + fatty acid-LD-TG2 pool [cytosol]
   Genes: PLA2G12A

15. (No4)
   1.3275e-08 prot_Q6P1J6 [extracellular] + pmet_HMR_7615 [cytosol] => 1-organyl-2-lyso-sn-glycero-3-phosphocholine [cytosol] + fatty acid-LD-TG2 pool [cytosol]
   Genes: PLB1

16. (No5)
   0.00025253 prot_P53816 [extracellular] + pmet_HMR_7615 [cytosol] => 1-organyl-2-lyso-sn-glycero-3-phosphocholine [cytosol] + fatty acid-LD-TG2 pool [cytosol]
   Genes: PLAAT3

17. (No6)
   1.3275e-08 prot_O60733 [extracellular] + pmet_HMR_7615 [cytosol] => 1-organyl-2-lyso-sn-glycero-3-phosphocholine [cytosol] + fatty acid-LD-TG2 pool [cytosol]
   Genes: PLA2G6

18. (No7)
   1.3275e-08 prot_P0C869 [extracellular] + pmet_HMR_7615 [cytosol] => 1-organyl-2-lyso-sn-glycero-3-phosphocholine [cytosol] + fatty acid-LD-TG2 pool [cytosol]
   Genes: PLA2G4B

19. (No2)
   0.0046975 prot_Q9Y6K0 [extracellular] + pmet_HMR_7600 [cytosol] => 1-radyl-2-acyl-sn-glycero-3-phosphocholine [cytosol] + CMP [cytosol]
   Genes: CEPT1

20. (No2)
   7.8468e-07 prot_Q92539 [extracellular] + pmet_HMR_7598 [cytosol] => 1-alkyl-2-acylglycerol [cytosol] + Pi [cytosol]
   Genes: LPIN2

21. (No3)
   7.8468e-07 prot_Q96GM1 [extracellular] + pmet_HMR_7598 [cytosol] => 1-alkyl-2-acylglycerol [cytosol] + Pi [cytosol]
   Genes: PLPPR2

22. (No4)
   7.8468e-07 prot_Q9BQK8 [extracellular] + pmet_HMR_7598 [cytosol] => 1-alkyl-2-acylglycerol [cytosol] + Pi [cytosol]
   Genes: LPIN3

23. (No5)
   7.8468e-07 prot_Q14693 [extracellular] + pmet_HMR_7598 [cytosol] => 1-alkyl-2-acylglycerol [cytosol] + Pi [cytosol]
   Genes: LPIN1

24. (No6)
   7.8468e-07 prot_O43688 [extracellular] + pmet_HMR_7598 [cytosol] => 1-alkyl-2-acylglycerol [cytosol] + Pi [cytosol]
   Genes: PLPP2

25. (No7)
   7.8468e-07 prot_Q8NEB5 [extracellular] + pmet_HMR_7598 [cytosol] => 1-alkyl-2-acylglycerol [cytosol] + Pi [cytosol]
   Genes: PLPP5

26. (No8)
   7.8468e-07 prot_O14495 [extracellular] + pmet_HMR_7598 [cytosol] => 1-alkyl-2-acylglycerol [cytosol] + Pi [cytosol]
   Genes: PLPP3

27. (No9)
   7.8468e-07 prot_Q5VZY2 [extracellular] + pmet_HMR_7598 [cytosol] => 1-alkyl-2-acylglycerol [cytosol] + Pi [cytosol]
   Genes: PLPP4

28. (arm)
   1-(1-alkenyl)-sn-glycero-3-phosphoethanolamine + acyl-CoA-LD-TG2 pool => pmet_HMR_7602  (cytosol)
   Genes: LPCAT2 or LPCAT3 or LPCAT1 or LPCAT4

29. (No1)
   0.00038389 prot_Q7L5N7 [extracellular] + pmet_HMR_7602 [cytosol] => CoA [cytosol] + O-1-alk-1-enyl-2-acyl-sn-glycero-3-phosphoethanolamine [cytosol]
   Genes: LPCAT2

30. (arm)
   H2O + O-1-alk-1-enyl-2-acyl-sn-glycero-3-phosphoethanolamine => pmet_HMR_7603  (cytosol)
   Genes: PLA2G4C or PLA2G4A or PLA2G12A or PLB1 or JMJD7-PLA2G4B or PLAAT3 or PLA2G6 or PLA2G4B

31. (No1)
   1.3275e-08 prot_Q9UP65 [extracellular] + pmet_HMR_7603 [cytosol] => 1-(1-alkenyl)-sn-glycero-3-phosphoethanolamine [cytosol] + fatty acid-LD-TG2 pool [cytosol]
   Genes: PLA2G4C

32. (No2)
   1.3275e-08 prot_P47712 [extracellular] + pmet_HMR_7603 [cytosol] => 1-(1-alkenyl)-sn-glycero-3-phosphoethanolamine [cytosol] + fatty acid-LD-TG2 pool [cytosol]
   Genes: PLA2G4A

33. (No3)
   1.3275e-08 prot_Q9BZM1 [extracellular] + pmet_HMR_7603 [cytosol] => 1-(1-alkenyl)-sn-glycero-3-phosphoethanolamine [cytosol] + fatty acid-LD-TG2 pool [cytosol]
   Genes: PLA2G12A

34. (No4)
   1.3275e-08 prot_Q6P1J6 [extracellular] + pmet_HMR_7603 [cytosol] => 1-(1-alkenyl)-sn-glycero-3-phosphoethanolamine [cytosol] + fatty acid-LD-TG2 pool [cytosol]
   Genes: PLB1

35. (No5)
   0.00025253 prot_P53816 [extracellular] + pmet_HMR_7603 [cytosol] => 1-(1-alkenyl)-sn-glycero-3-phosphoethanolamine [cytosol] + fatty acid-LD-TG2 pool [cytosol]
   Genes: PLAAT3

36. (No6)
   1.3275e-08 prot_O60733 [extracellular] + pmet_HMR_7603 [cytosol] => 1-(1-alkenyl)-sn-glycero-3-phosphoethanolamine [cytosol] + fatty acid-LD-TG2 pool [cytosol]
   Genes: PLA2G6

37. (No7)
   1.3275e-08 prot_P0C869 [extracellular] + pmet_HMR_7603 [cytosol] => 1-(1-alkenyl)-sn-glycero-3-phosphoethanolamine [cytosol] + fatty acid-LD-TG2 pool [cytosol]
   Genes: PLA2G4B

38. (reversible) (arm)
   CMP + O-1-alk-1-enyl-2-acyl-sn-glycero-3-phosphoethanolamine => pmet_HMR_7604_REV  (cytosol)
   Genes: CEPT1 or SELENOI

39. (reversible) (No1)
   0.0046975 prot_Q9Y6K0 [extracellular] + pmet_HMR_7604_REV [cytosol] => 1-alkenyl-2-acylglycerol [cytosol] + CDP-ethanolamine [cytosol]
   Genes: CEPT1

40. (arm)
   1-alkenyl-2-acylglycerol + CDP-ethanolamine => pmet_HMR_7604  (cytosol)
   Genes: CEPT1 or SELENOI

41. (No1)
   0.0046975 prot_Q9Y6K0 [extracellular] + pmet_HMR_7604 [cytosol] => CMP [cytosol] + O-1-alk-1-enyl-2-acyl-sn-glycero-3-phosphoethanolamine [cytosol]
   Genes: CEPT1

42. (No2)
   0.0046975 prot_Q9C0D9 [extracellular] + pmet_HMR_7604 [cytosol] => CMP [cytosol] + O-1-alk-1-enyl-2-acyl-sn-glycero-3-phosphoethanolamine [cytosol]
   Genes: SELENOI

43. (reversible) (No2)
   0.0046975 prot_Q9C0D9 [extracellular] + pmet_HMR_7604_REV [cytosol] => 1-alkenyl-2-acylglycerol [cytosol] + CDP-ethanolamine [cytosol]
   Genes: SELENOI

44. (No2)
   0.00038389 prot_Q6P1A2 [extracellular] + pmet_HMR_7602 [cytosol] => CoA [cytosol] + O-1-alk-1-enyl-2-acyl-sn-glycero-3-phosphoethanolamine [cytosol]
   Genes: LPCAT3

45. (No3)
   0.00038389 prot_Q8NF37 [extracellular] + pmet_HMR_7602 [cytosol] => CoA [cytosol] + O-1-alk-1-enyl-2-acyl-sn-glycero-3-phosphoethanolamine [cytosol]
   Genes: LPCAT1

46. (No4)
   0.00038389 prot_Q643R3 [extracellular] + pmet_HMR_7602 [cytosol] => CoA [cytosol] + O-1-alk-1-enyl-2-acyl-sn-glycero-3-phosphoethanolamine [cytosol]
   Genes: LPCAT4

47. (arm)
   1-alkyl-2-acetyl-sn-glycerol + CDP-choline => pmet_HMR_7610  (cytosol)
   Genes: CHPT1 or CEPT1

48. (No1)
   0.99562 prot_Q8WUD6 [extracellular] + pmet_HMR_7610 [cytosol] => 2-acetyl-1-alkyl-sn-glycero-3-phosphocholine [cytosol] + CMP [cytosol]
   Genes: CHPT1

49. (reversible) (arm)
   2-acetyl-1-alkyl-sn-glycero-3-phosphocholine + CMP => pmet_HMR_7610_REV  (cytosol)
   Genes: CHPT1 or CEPT1

50. (reversible) (No1)
   0.99562 prot_Q8WUD6 [extracellular] + pmet_HMR_7610_REV [cytosol] => 1-alkyl-2-acetyl-sn-glycerol [cytosol] + CDP-choline [cytosol]
   Genes: CHPT1

51. (reversible) (No2)
   0.0046975 prot_Q9Y6K0 [extracellular] + pmet_HMR_7610_REV [cytosol] => 1-alkyl-2-acetyl-sn-glycerol [cytosol] + CDP-choline [cytosol]
   Genes: CEPT1

52. (No2)
   0.0046975 prot_Q9Y6K0 [extracellular] + pmet_HMR_7610 [cytosol] => 2-acetyl-1-alkyl-sn-glycero-3-phosphocholine [cytosol] + CMP [cytosol]
   Genes: CEPT1

Genes: FAR1, PLPP1, LPIN2, PLPPR2, LPIN3, LPIN1, PLPP2, PLPP5, PLPP3, PLPP4, CHPT1, CEPT1, LPCAT2, LPCAT3, LPCAT1, LPCAT4, PLA2G4C, PLA2G4A, PLA2G12A, PLB1, JMJD7-PLA2G4B, PLAAT3, PLA2G6, PLA2G4B, SELENOI